A KEGG organism pathway
Organism: Mycolicibacterium vanbaalenii (Prokaryotes > Bacteria > Actinomycetota > Mycolicibacterium) (part 3 of 3)
The steps and any description are KEGG's general ones. This genome's genes are matched to them by orthology.

Further reactions
* Cyclohexanone <=> epsilon-Caprolactone. Cyclohexanone + Oxygen + NADPH + H+ <=> epsilon-Caprolactone + NADP+ + H2O (R02231, EC 1.14.13.22). Catalysed by cyclohexanone monooxygenase: Mvan_4961.
* 4-Hydroxyphenylacetate <=> 3,4-Dihydroxyphenylacetate. 4-Hydroxyphenylacetate + Oxygen + NADH + H+ <=> 3,4-Dihydroxyphenylacetate + NAD+ + H2O (R02698, EC 1.14.14.9). Catalysed by 4-hydroxyphenylacetate 3-monooxygenase: Mvan_3156.
* N-Succinyl-LL-2,6-diaminoheptanedioate <=> LL-2,6-Diaminoheptanedioate. N-Succinyl-LL-2,6-diaminoheptanedioate + H2O <=> Succinate + LL-2,6-Diaminoheptanedioate (R02734, EC 3.5.1.18). Catalysed by succinyl-diaminopimelate desuccinylase: Mvan_4515.
* LL-2,6-Diaminoheptanedioate <=> meso-2,6-Diaminoheptanedioate (R02735, EC 5.1.1.7). Catalysed by diaminopimelate epimerase: Mvan_2435.
* meso-2,6-Diaminoheptanedioate <=> L-Lysine. meso-2,6-Diaminoheptanedioate <=> L-Lysine + CO2 (R00451, EC 4.1.1.20). Catalysed by diaminopimelate decarboxylase: Mvan_4349.
* L-Fuculose 1-phosphate <=> (S)-Lactaldehyde + Glycerone phosphate. L-Fuculose 1-phosphate <=> Glycerone phosphate + (S)-Lactaldehyde (R02262, EC 4.1.2.17). Catalysed by L-fuculose-phosphate aldolase: Mvan_0451.
* D-Fructose <=> D-Fructose 1-phosphate. Protein N(pi)-phospho-L-histidine + D-Fructose <=> Protein histidine + D-Fructose 1-phosphate (R03232, EC 2.7.1.202). Catalysed by fructose PTS system EIIBC or EIIC component: Mvan_0094.
* 2-Hydroxycyclohexan-1-one <=> 1-Oxa-2-oxo-3-hydroxycycloheptane. NADPH + 2-Hydroxycyclohexan-1-one + H+ + Oxygen <=> NADP+ + 1-Oxa-2-oxo-3-hydroxycycloheptane + H2O (R06622, EC 1.14.13.22). Catalysed by cyclohexanone monooxygenase: Mvan_4961.
* 2-Carboxy-2,5-dihydro-5-oxofuran-2-acetate <=> 3-Carboxy-cis,cis-muconate (R03307, EC 5.5.1.2). Catalysed by 3-carboxy-cis,cis-muconate cycloisomerase: Mvan_0562.
* 2-Carboxy-2,5-dihydro-5-oxofuran-2-acetate <=> 2-Oxo-2,3-dihydrofuran-5-acetate. 2-Carboxy-2,5-dihydro-5-oxofuran-2-acetate <=> 2-Oxo-2,3-dihydrofuran-5-acetate + CO2 (R03470, EC 4.1.1.44). Catalysed by 4-carboxymuconolactone decarboxylase: Mvan_3396, Mvan_4181, Mvan_4316, Mvan_4821, Mvan_4934, Mvan_5154; 3-oxoadipate enol-lactonase / 4-carboxymuconolactone decarboxylase: Mvan_0563.
* D-Allose 6-phosphate <=> D-Allulose 6-phosphate (R09030, EC 5.3.1.6). Catalysed by ribose 5-phosphate isomerase B: Mvan_4053.
* 3-Hydroxy-3-(4-methylpent-3-en-1-yl)glutaryl-CoA <=> 7-Methyl-3-oxo-6-octenoyl-CoA. 3-Hydroxy-3-(4-methylpent-3-en-1-yl)glutaryl-CoA <=> 7-Methyl-3-oxo-6-octenoyl-CoA + Acetate (R08090, EC 4.1.3.4). Catalysed by hydroxymethylglutaryl-CoA lyase: Mvan_1894.
* 7-Methyl-3-oxo-6-octenoyl-CoA <=> 5-Methylhex-4-enoyl-CoA + Acetyl-CoA. 7-Methyl-3-oxo-6-octenoyl-CoA + CoA <=> 5-Methylhex-4-enoyl-CoA + Acetyl-CoA (R08091, EC 2.3.1.16). Catalysed by acetyl-CoA acyltransferase: Mvan_5259, Mvan_5282, Mvan_2338, Mvan_2617, Mvan_4206, Mvan_4589, Mvan_4694.
* (2E)-5-Methylhexa-2,4-dienoyl-CoA <=> 3-Hydroxy-5-methylhex-4-enoyl-CoA. (2E)-5-Methylhexa-2,4-dienoyl-CoA + H2O <=> 3-Hydroxy-5-methylhex-4-enoyl-CoA (R08093, EC 4.2.1.17). Catalysed by enoyl-CoA hydratase: Mvan_2089, Mvan_2741, Mvan_4083, Mvan_4681; 3-hydroxyacyl-CoA dehydrogenase / enoyl-CoA hydratase / 3-hydroxybutyryl-CoA epimerase: Mvan_0915, Mvan_5066.
* 3-Hydroxy-5-methylhex-4-enoyl-CoA <=> 5-Methyl-3-oxo-4-hexenoyl-CoA. 3-Hydroxy-5-methylhex-4-enoyl-CoA + NAD+ <=> 5-Methyl-3-oxo-4-hexenoyl-CoA + NADH + H+ (R08094, EC 1.1.1.35). Catalysed by 3-hydroxyacyl-CoA dehydrogenase / enoyl-CoA hydratase / 3-hydroxybutyryl-CoA epimerase: Mvan_0915, Mvan_5066.
* 5-Methyl-3-oxo-4-hexenoyl-CoA <=> 3-Methylcrotonyl-CoA. 5-Methyl-3-oxo-4-hexenoyl-CoA + CoA <=> 3-Methylcrotonyl-CoA + Acetyl-CoA (R08095, EC 2.3.1.16). Catalysed by acetyl-CoA acyltransferase: Mvan_5259, Mvan_5282, Mvan_2338, Mvan_2617, Mvan_4206, Mvan_4589, Mvan_4694.
* 2-Chloromaleylacetate <=> 2-Maleylacetate. 2-Chloromaleylacetate + NADH <=> 2-Maleylacetate + NAD+ + Cl- (R05355, EC 1.3.1.32). Catalysed by maleylacetate reductase: Mvan_4405.
* O-Phospho-L-serine <=> 3-Phosphonooxypyruvate. O-Phospho-L-serine + 2-Oxoglutarate <=> 3-Phosphonooxypyruvate + L-Glutamate (R04173, EC 2.6.1.52). Catalysed by phosphoserine aminotransferase: Mvan_5033.
* 2,3,4,5-Tetrahydrodipicolinate <=> (2S,4S)-4-Hydroxy-2,3,4,5-tetrahydrodipicolinate. 2,3,4,5-Tetrahydrodipicolinate + NAD+ + H2O <=> (2S,4S)-4-Hydroxy-2,3,4,5-tetrahydrodipicolinate + NADH + H+ (R04198, EC 1.17.1.8). Catalysed by 4-hydroxy-tetrahydrodipicolinate reductase: Mvan_2374, Mvan_3783.
* 2,3,4,5-Tetrahydrodipicolinate <=> (2S,4S)-4-Hydroxy-2,3,4,5-tetrahydrodipicolinate. 2,3,4,5-Tetrahydrodipicolinate + NADP+ + H2O <=> (2S,4S)-4-Hydroxy-2,3,4,5-tetrahydrodipicolinate + NADPH + H+ (R04199, EC 1.17.1.8). Catalysed by 4-hydroxy-tetrahydrodipicolinate reductase: Mvan_2374, Mvan_3783.
* Protoanemonin <=> cis-Acetylacrylate. Protoanemonin + H2O <=> cis-Acetylacrylate (R05510, EC 3.1.1.45). Catalysed by carboxymethylenebutenolidase: Mvan_3034.
* 2-Bromomaleylacetate <=> 2-Maleylacetate. 2-Bromomaleylacetate + NADH + H+ <=> 2-Maleylacetate + NAD+ + Bromide (R07781, EC 1.3.1.32). Catalysed by maleylacetate reductase: Mvan_4405.
* 2,3,4,5-Tetrahydrodipicolinate <=> N-Succinyl-2-L-amino-6-oxoheptanedioate. Succinyl-CoA + 2,3,4,5-Tetrahydrodipicolinate + H2O <=> CoA + N-Succinyl-2-L-amino-6-oxoheptanedioate (R04365, EC 2.3.1.117). Catalysed by 2,3,4,5-tetrahydropyridine-2,6-dicarboxylate N-succinyltransferase: Mvan_4519.
* N-Succinyl-LL-2,6-diaminoheptanedioate <=> N-Succinyl-2-L-amino-6-oxoheptanedioate. N-Succinyl-LL-2,6-diaminoheptanedioate + 2-Oxoglutarate <=> N-Succinyl-2-L-amino-6-oxoheptanedioate + L-Glutamate (R04475, EC 2.6.1.17). Catalysed by acetylornithine/N-succinyldiaminopimelate aminotransferase: Mvan_3146, Mvan_3311; N-succinyldiaminopimelate aminotransferase: Mvan_5070.
* cis-4-Carboxymethylenebut-2-en-4-olide <=> 2-Maleylacetate. cis-4-Carboxymethylenebut-2-en-4-olide + H2O <=> 2-Maleylacetate (R03893, EC 3.1.1.45). Catalysed by carboxymethylenebutenolidase: Mvan_3034.
* 1,2-Dichloroethane <=> 2-Chloroethanol. 1,2-Dichloroethane + H2O <=> 2-Chloroethanol + Hydrochloric acid (R05284, EC 3.8.1.5). Catalysed by haloalkane dehalogenase: Mvan_2384.
* Chloroacetaldehyde <=> Chloroacetic acid. Chloroacetaldehyde + NAD+ + H2O <=> Chloroacetic acid + NADH + H+ (R05286, EC 1.2.1.3). Catalysed by aldehyde dehydrogenase (NAD+): Mvan_0105, Mvan_0240, Mvan_0904, Mvan_2005, Mvan_2226, Mvan_2878, Mvan_4156, Mvan_4953, Mvan_5157.
* Chloroacetic acid <=> Glycolate. Chloroacetic acid + H2O <=> Glycolate + Hydrochloric acid (R05287, EC 3.8.1.2). Catalysed by 2-haloacid dehalogenase: Mvan_0108.
* trans-1,3-Dichloropropene <=> trans-3-Chloro-2-propene-1-ol. trans-1,3-Dichloropropene + H2O <=> trans-3-Chloro-2-propene-1-ol + Hydrochloric acid (R05367, EC 3.8.1.5). Catalysed by haloalkane dehalogenase: Mvan_2384.
* trans-3-Chloro-2-propene-1-ol <=> trans-3-Chloroallyl aldehyde. trans-3-Chloro-2-propene-1-ol + NAD+ <=> trans-3-Chloroallyl aldehyde + NADH + H+ (R05233, EC 1.1.1.1). Catalysed by alcohol dehydrogenase: Mvan_0669; S-(hydroxymethyl)glutathione dehydrogenase / alcohol dehydrogenase: Mvan_5164; acetaldehyde dehydrogenase / alcohol dehydrogenase: Mvan_0443; alcohol dehydrogenase, propanol-preferring: Mvan_3073, Mvan_5450.
* trans-3-Chloroallyl aldehyde <=> trans-3-Chloroacrylic acid. trans-3-Chloroallyl aldehyde + H2O <=> trans-3-Chloroacrylic acid + 2 H+ (R05237, EC 1.2.1.3). Catalysed by aldehyde dehydrogenase (NAD+): Mvan_0105, Mvan_0240, Mvan_0904, Mvan_2005, Mvan_2226, Mvan_2878, Mvan_4156, Mvan_4953, Mvan_5157.
* cis-1,3-Dichloropropene <=> cis-3-Chloro-2-propene-1-ol. cis-1,3-Dichloropropene + H2O <=> cis-3-Chloro-2-propene-1-ol + Hydrochloric acid (R05368, EC 3.8.1.5). Catalysed by haloalkane dehalogenase: Mvan_2384.
* cis-3-Chloro-2-propene-1-ol <=> cis-3-Chloroallyl aldehyde. cis-3-Chloro-2-propene-1-ol + NAD+ <=> cis-3-Chloroallyl aldehyde + NADH + H+ (R05234, EC 1.1.1.1). Catalysed by alcohol dehydrogenase: Mvan_0669; S-(hydroxymethyl)glutathione dehydrogenase / alcohol dehydrogenase: Mvan_5164; acetaldehyde dehydrogenase / alcohol dehydrogenase: Mvan_0443; alcohol dehydrogenase, propanol-preferring: Mvan_3073, Mvan_5450.
* cis-3-Chloroallyl aldehyde <=> cis-3-Chloroacrylic acid. cis-3-Chloroallyl aldehyde + H2O <=> cis-3-Chloroacrylic acid + 2 H+ (R05238, EC 1.2.1.3). Catalysed by aldehyde dehydrogenase (NAD+): Mvan_0105, Mvan_0240, Mvan_0904, Mvan_2005, Mvan_2226, Mvan_2878, Mvan_4156, Mvan_4953, Mvan_5157.
* 4-Hydroxyphthalate <=> 3-Hydroxybenzoate. 4-Hydroxyphthalate <=> 3-Hydroxybenzoate + CO2 (R05375, EC 4.1.1.55). Catalysed by 4,5-dihydroxyphthalate decarboxylase: Mvan_3157.
* 1,3,4,6-Tetrachloro-1,4-cyclohexadiene <=> 2,4,5-Trichloro-2,5-cyclohexadiene-1-ol. 1,3,4,6-Tetrachloro-1,4-cyclohexadiene + H2O <=> 2,4,5-Trichloro-2,5-cyclohexadiene-1-ol + Hydrochloric acid (R05369, EC 3.8.1.5). Catalysed by haloalkane dehalogenase: Mvan_2384.
* 2,4,5-Trichloro-2,5-cyclohexadiene-1-ol <=> 2,5-Dichloro-2,5-cyclohexadiene-1,4-diol. 2,4,5-Trichloro-2,5-cyclohexadiene-1-ol + H2O <=> 2,5-Dichloro-2,5-cyclohexadiene-1,4-diol + Hydrochloric acid (R05370, EC 3.8.1.5). Catalysed by haloalkane dehalogenase: Mvan_2384.
* 2,4-Dichlorophenol <=> 3,5-Dichlorocatechol. 2,4-Dichlorophenol + Oxygen + NADPH + H+ <=> 3,5-Dichlorocatechol + NADP+ + H2O (R03997, EC 1.14.13.20). Catalysed by 2,4-dichlorophenol 6-monooxygenase: Mvan_4406.
* Benzoylacetyl-CoA <=> Benzoyl-CoA. Benzoylacetyl-CoA + CoA <=> Benzoyl-CoA + Acetyl-CoA (R05506, EC 2.3.1.16). Catalysed by acetyl-CoA acyltransferase: Mvan_5259, Mvan_5282, Mvan_2338, Mvan_2617, Mvan_4206, Mvan_4589, Mvan_4694.
* 3-(2,3-Dihydroxyphenyl)propanoate <=> 2-Hydroxy-6-oxonona-2,4-diene-1,9-dioate. 3-(2,3-Dihydroxyphenyl)propanoate + Oxygen <=> 2-Hydroxy-6-oxonona-2,4-diene-1,9-dioate (R04376, EC 1.13.11.16). Catalysed by 2,3-dihydroxyphenylpropionate 1,2-dioxygenase: Mvan_4244.
* 3-(3-Hydroxyphenyl)propanoic acid <=> 3-(2,3-Dihydroxyphenyl)propanoate. 3-(3-Hydroxyphenyl)propanoic acid + Oxygen + NADH + H+ <=> 3-(2,3-Dihydroxyphenyl)propanoate + H2O + NAD+ (R06786, EC 1.14.13.127). Catalysed by 3-(3-hydroxy-phenyl)propionate hydroxylase: Mvan_0593, Mvan_4245, Mvan_4409, Mvan_4906.
* Phenylpropanoate <=> cis-3-(Carboxy-ethyl)-3,5-cyclo-hexadiene-1,2-diol. Phenylpropanoate + Oxygen + NADH + H+ <=> cis-3-(Carboxy-ethyl)-3,5-cyclo-hexadiene-1,2-diol + NAD+ (R06782, EC 1.14.12.19). Catalysed by 3-phenylpropionate/trans-cinnamate dioxygenase ferredoxin reductase component: Mvan_1216, Mvan_1327; 3-phenylpropionate/trans-cinnamate dioxygenase subunit alpha: Mvan_4415; 3-phenylpropionate/trans-cinnamate dioxygenase ferredoxin component: Mvan_1329.
* cis-3-(Carboxy-ethyl)-3,5-cyclo-hexadiene-1,2-diol <=> 3-(2,3-Dihydroxyphenyl)propanoate. cis-3-(Carboxy-ethyl)-3,5-cyclo-hexadiene-1,2-diol + NAD+ <=> 3-(2,3-Dihydroxyphenyl)propanoate + NADH + H+ (R06784, EC 1.3.1.87). Catalysed by 2,3-dihydroxy-2,3-dihydrophenylpropionate dehydrogenase: Mvan_4412.
* Ethylbenzene <=> cis-1,2-Dihydro-3-ethylcatechol. Ethylbenzene + Oxygen + NADH + H+ <=> cis-1,2-Dihydro-3-ethylcatechol + NAD+ (R05440, EC 1.14.12.-). Catalysed by ethylbenzene dioxygenase subunit beta: Mvan_0526.
* 4-Chlorophenol <=> 4-Chlorocatechol. 4-Chlorophenol + Oxygen + NADPH + H+ <=> 4-Chlorocatechol + NADP+ + H2O (R05441, EC 1.14.13.20). Catalysed by 2,4-dichlorophenol 6-monooxygenase: Mvan_4406.
* cis-2-Chloro-4-carboxymethylenebut-2-en-1,4-olide <=> 2-Chloromaleylacetate. cis-2-Chloro-4-carboxymethylenebut-2-en-1,4-olide + H2O <=> 2-Chloromaleylacetate (R05511, EC 3.1.1.45). Catalysed by carboxymethylenebutenolidase: Mvan_3034.
* trans-4-Carboxymethylenebut-2-en-4-olide <=> 2-Maleylacetate. trans-4-Carboxymethylenebut-2-en-4-olide + H2O <=> 2-Maleylacetate (R06838, EC 3.1.1.45). Catalysed by carboxymethylenebutenolidase: Mvan_3034.
* Urea-1-carboxylate <=> CO2. Urea-1-carboxylate + H2O <=> 2 CO2 + 2 Ammonia (R00005, EC 3.5.1.54). Catalysed by allophanate hydrolase: Mvan_3052, Mvan_4052.
* Trimethylamine N-oxide <=> Trimethylamine. Trimethylamine + NADPH + H+ + Oxygen <=> Trimethylamine N-oxide + NADP+ + H2O (R05623, EC 1.14.13.148). Catalysed by trimethylamine monooxygenase: Mvan_1201.
* Phenanthrene <=> (+)-cis-3,4-Dihydrophenanthrene-3,4-diol. Phenanthrene + NADH + H+ + Oxygen <=> (+)-cis-3,4-Dihydrophenanthrene-3,4-diol + NAD+ (R05843, EC 1.13.11.-). Catalysed by PAH dioxygenase large subunit: Mvan_0488; PAH dioxygenase small subunit: Mvan_0483, Mvan_0487.
* cis-4-(1'-Hydroxynaphth-2'-yl)-2-oxobut-3-enoate <=> 1-Hydroxy-2-naphthaldehyde. cis-4-(1'-Hydroxynaphth-2'-yl)-2-oxobut-3-enoate + H2O <=> 1-Hydroxy-2-naphthaldehyde + Pyruvate (R05648, EC 4.1.2.-). Catalysed by hydratase-aldolase: Mvan_0472.
* 1-Hydroxy-2-naphthaldehyde <=> 1-Hydroxy-2-naphthoate. 1-Hydroxy-2-naphthaldehyde + NAD+ + H2O <=> 1-Hydroxy-2-naphthoate + NADH + H+ (R05649, EC 1.2.1.-). Catalysed by aldehyde dehydrogenase: Mvan_0486.
* 1-Hydroxy-2-naphthoate <=> (3Z)-4-(2-Carboxyphenyl)-2-oxobut-3-enoate. 1-Hydroxy-2-naphthoate + Oxygen <=> (3Z)-4-(2-Carboxyphenyl)-2-oxobut-3-enoate (R07657, EC 1.13.11.38). Catalysed by 1-hydroxy-2-naphthoate dioxygenase: Mvan_0468.
* (3Z)-4-(2-Carboxyphenyl)-2-oxobut-3-enoate <=> 2-Carboxybenzaldehyde. (3Z)-4-(2-Carboxyphenyl)-2-oxobut-3-enoate + H2O <=> 2-Carboxybenzaldehyde + Pyruvate (R07713, EC 4.1.2.34). Catalysed by 4-(2-carboxyphenyl)-2-oxobut-3-enoate aldolase: Mvan_0469.
* 2-Carboxybenzaldehyde <=> Phthalate. 2-Carboxybenzaldehyde + NAD+ + H2O <=> Phthalate + NADH + H+ (R05643, EC 1.2.1.78). Catalysed by 2-formylbenzoate dehydrogenase: Mvan_0522.
* (R)-Limonene <=> Limonene-1,2-epoxide. (R)-Limonene + NADH + Oxygen + H+ <=> Limonene-1,2-epoxide + NAD+ + H2O (R06398, EC 1.14.13.107). Catalysed by limonene 1,2-monooxygenase: Mvan_1925.
* Limonene-1,2-epoxide <=> Limonene-1,2-diol. Limonene-1,2-epoxide + H2O <=> Limonene-1,2-diol (R05784, EC 3.3.2.8). Catalysed by limonene-1,2-epoxide hydrolase: Mvan_0357, Mvan_0903, Mvan_2400, Mvan_4611.
* 2,5-Dichloro-carboxymethylenebut-2-en-4-olide <=> 2,5-Dichloro-4-oxohex-2-enedioate. 2,5-Dichloro-carboxymethylenebut-2-en-4-olide + H2O <=> 2,5-Dichloro-4-oxohex-2-enedioate (R06835, EC 3.1.1.45). Catalysed by carboxymethylenebutenolidase: Mvan_3034.
* 2,5-Dichloro-4-oxohex-2-enedioate <=> 2-Chloro-3-oxoadipate. 2,5-Dichloro-4-oxohex-2-enedioate + 2 NADH + 2 H+ <=> 2-Chloro-3-oxoadipate + Hydrochloric acid + 2 NAD+ (R06848, EC 1.3.1.32). Catalysed by maleylacetate reductase: Mvan_4405.
* 4'-Hydroxyacetophenone <=> 4-Hydroxyphenyl acetate. 4'-Hydroxyacetophenone + NADPH + H+ + Oxygen <=> 4-Hydroxyphenyl acetate + NADP+ + H2O (R06892, EC 1.14.13.84). Catalysed by 4-hydroxyacetophenone monooxygenase: Mvan_1842.
* 1-Hydroxymethylnaphthalene <=> 1-Naphthaldehyde. 1-Hydroxymethylnaphthalene + NAD+ <=> 1-Naphthaldehyde + NADH + H+ (R06917, EC 1.1.1.1). Catalysed by alcohol dehydrogenase: Mvan_0669; S-(hydroxymethyl)glutathione dehydrogenase / alcohol dehydrogenase: Mvan_5164; acetaldehyde dehydrogenase / alcohol dehydrogenase: Mvan_0443; alcohol dehydrogenase, propanol-preferring: Mvan_3073, Mvan_5450.
* (2-Naphthyl)methanol <=> 2-Naphthaldehyde. (2-Naphthyl)methanol + NAD+ <=> 2-Naphthaldehyde + NADH + H+ (R06927, EC 1.1.1.1). Catalysed by alcohol dehydrogenase: Mvan_0669; S-(hydroxymethyl)glutathione dehydrogenase / alcohol dehydrogenase: Mvan_5164; acetaldehyde dehydrogenase / alcohol dehydrogenase: Mvan_0443; alcohol dehydrogenase, propanol-preferring: Mvan_3073, Mvan_5450.
* Phenylacetonitrile <=> 2-Phenylacetamide. Phenylacetonitrile + H2O <=> 2-Phenylacetamide (R07854, EC 4.2.1.84). Catalysed by nitrile hydratase subunit alpha: Mvan_0648, Mvan_5825; nitrile hydratase subunit beta: Mvan_0647, Mvan_5826.
* 2-Phenylacetamide <=> Phenylacetic acid. 2-Phenylacetamide + H2O <=> Phenylacetic acid + Ammonia (R02540, EC 3.5.1.4). Catalysed by amidase: Mvan_2213, Mvan_3155, Mvan_3824, Mvan_5822.
* beta-1,2,3,4,5,6-Hexachlorocyclohexane <=> beta-2,3,4,5,6-Pentachlorocyclohexanol. beta-1,2,3,4,5,6-Hexachlorocyclohexane + H2O <=> beta-2,3,4,5,6-Pentachlorocyclohexanol + Hydrochloric acid (R07669, EC 3.8.1.5). Catalysed by haloalkane dehalogenase: Mvan_2384.
* beta-2,3,4,5,6-Pentachlorocyclohexanol <=> beta-2,3,5,6-Tetrachloro-1,4-cyclohexanediol. beta-2,3,4,5,6-Pentachlorocyclohexanol + H2O <=> beta-2,3,5,6-Tetrachloro-1,4-cyclohexanediol + Hydrochloric acid (R07670, EC 3.8.1.5). Catalysed by haloalkane dehalogenase: Mvan_2384.
* Bromoxynil <=> 3,5-Dibromo-4-hydroxybenzamide. Bromoxynil + H2O <=> 3,5-Dibromo-4-hydroxybenzamide (R07780, EC 4.2.1.84). Catalysed by nitrile hydratase subunit alpha: Mvan_0648, Mvan_5825; nitrile hydratase subunit beta: Mvan_0647, Mvan_5826.
* Thiobenzamide <=> Thiobenzamide S-oxide. Thiobenzamide + Oxygen + NADPH + H+ <=> Thiobenzamide S-oxide + NADP+ + H2O (R07836, EC 1.14.13.-). Catalysed by monooxygenase: Mvan_5683.
* Thiobenzamide S-oxide <=> Thiobenzamide S,S-dioxide. Thiobenzamide S-oxide + NADPH + H+ + Oxygen <=> Thiobenzamide S,S-dioxide + NADP+ + H2O (R07837, EC 1.14.13.-). Catalysed by monooxygenase: Mvan_5683.
* Benzonitrile <=> Benzamide. Benzonitrile + H2O <=> Benzamide (R05596, EC 4.2.1.84). Catalysed by nitrile hydratase subunit alpha: Mvan_0648, Mvan_5825; nitrile hydratase subunit beta: Mvan_0647, Mvan_5826.
* Benzamide <=> Benzoate. Benzamide + H2O <=> Benzoate + Ammonia (R05590, EC 3.5.1.4). Catalysed by amidase: Mvan_2213, Mvan_3155, Mvan_3824, Mvan_5822.
* 2,4-Diamino-6-nitrotoluene <=> 2,4-Diamino-6-hydroxylaminotoluene (R08034, EC 1.12.99.6). Catalysed by hydrogenase small subunit: Mvan_2416; uptake hydrogenase small subunit: Mvan_2365; uptake hydrogenase large subunit: Mvan_2366.
* 2,4-Diamino-6-nitrotoluene <=> 4-Acetamido-2-amino-6-nitrotoluene. 2,4-Diamino-6-nitrotoluene + Acetyl-CoA <=> 4-Acetamido-2-amino-6-nitrotoluene + CoA (R08036, EC 2.3.1.5). Catalysed by arylamine N-acetyltransferase: Mvan_0235.
* 5-Fluoromuconolactone <=> 2-Maleylacetate. 5-Fluoromuconolactone + H2O <=> 2-Maleylacetate + Hydrofluoric acid (R08120, EC 3.1.1.45). Catalysed by carboxymethylenebutenolidase: Mvan_3034.
* 4-Fluoromuconolactone <=> 2-Maleylacetate. 4-Fluoromuconolactone + H2O <=> 2-Maleylacetate + Hydrofluoric acid (R08121, EC 3.1.1.45). Catalysed by carboxymethylenebutenolidase: Mvan_3034.
* 2,3,5-Trichlorodienelactone <=> 2,3,5-Trichloromaleylacetate. 2,3,5-Trichlorodienelactone + H2O <=> 2,3,5-Trichloromaleylacetate (R09136, EC 3.1.1.45). Catalysed by carboxymethylenebutenolidase: Mvan_3034.
* 2,3,5-Trichloromaleylacetate <=> 2,4-Dichloro-3-oxoadipate. 2,3,5-Trichloromaleylacetate + 2 NADH + 2 H+ <=> 2,4-Dichloro-3-oxoadipate + 2 NAD+ + Hydrochloric acid (R09137, EC 1.3.1.32). Catalysed by maleylacetate reductase: Mvan_4405.
* 2,3,5-Trichloromaleylacetate <=> 2,4-Dichloro-3-oxoadipate. 2,3,5-Trichloromaleylacetate + 2 NADPH + 2 H+ <=> 2,4-Dichloro-3-oxoadipate + 2 NADP+ + Hydrochloric acid (R09138, EC 1.3.1.32). Catalysed by maleylacetate reductase: Mvan_4405.
* 3-Chloro-2-methyldienelactone <=> 3-Chloro-2-methylmaleylacetate. 3-Chloro-2-methyldienelactone + H2O <=> 3-Chloro-2-methylmaleylacetate (R09220, EC 3.1.1.45). Catalysed by carboxymethylenebutenolidase: Mvan_3034.
* 2-Chloro-5-methyl-cis-dienelactone <=> 2-Chloro-5-methylmaleylacetate. 2-Chloro-5-methyl-cis-dienelactone + H2O <=> 2-Chloro-5-methylmaleylacetate (R09222, EC 3.1.1.45). Catalysed by carboxymethylenebutenolidase: Mvan_3034.
* 2-Chloro-5-methylmaleylacetate <=> 5-Methylmaleylacetate. 2-Chloro-5-methylmaleylacetate + NADH + H+ <=> 5-Methylmaleylacetate + NAD+ + Hydrochloric acid (R09223, EC 1.3.1.32). Catalysed by maleylacetate reductase: Mvan_4405.
* 5-Methylmaleylacetate <=> 2-Methyl-3-oxoadipate. 5-Methylmaleylacetate + NADH + H+ <=> 2-Methyl-3-oxoadipate + NAD+ (R09224, EC 1.3.1.32). Catalysed by maleylacetate reductase: Mvan_4405.
* 5,5'-Dehydrodivanillate <=> 2,2',3-Trihydroxy-3'-methoxy-5,5'-dicarboxybiphenyl. 5,5'-Dehydrodivanillate + Oxygen + NADPH + H+ <=> 2,2',3-Trihydroxy-3'-methoxy-5,5'-dicarboxybiphenyl + NADP+ + H2O + Formaldehyde (R09275). Catalysed by 5,5'-dehydrodivanillate O-demethylase oxygenase subunit: Mvan_1001.
* (S)-Limonene <=> (4S)-Limonene-1,2-epoxide. (S)-Limonene + NADH + H+ + Oxygen <=> (4S)-Limonene-1,2-epoxide + NAD+ + H2O (R09385, EC 1.14.13.107). Catalysed by limonene 1,2-monooxygenase: Mvan_1925.
* (4S)-Limonene-1,2-epoxide <=> (1R,2R,4S)-Limonene-1,2-diol. (4S)-Limonene-1,2-epoxide + H2O <=> (1R,2R,4S)-Limonene-1,2-diol (R09387, EC 3.3.2.8). Catalysed by limonene-1,2-epoxide hydrolase: Mvan_0357, Mvan_0903, Mvan_2400, Mvan_4611.
* (S)-Limonene <=> (4S)-Limonene-1,2-epoxide. (S)-Limonene + NADPH + Oxygen + H+ <=> (4S)-Limonene-1,2-epoxide + NADP+ + H2O (R09389, EC 1.14.13.107). Catalysed by limonene 1,2-monooxygenase: Mvan_1925.
* (R)-Limonene <=> Limonene-1,2-epoxide. (R)-Limonene + NADPH + Oxygen + H+ <=> Limonene-1,2-epoxide + NADP+ + H2O (R09393, EC 1.14.13.107). Catalysed by limonene 1,2-monooxygenase: Mvan_1925.
* Cholesterol <=> Cholest-4-en-3-one. Cholesterol + NAD+ <=> Cholest-4-en-3-one + NADH + H+ (R09920, EC 1.1.1.145, 5.3.3.1). Catalysed by 3beta-hydroxy-Delta5-steroid dehydrogenase / steroid Delta-isomerase: Mvan_4635.
* 1D-chiro-Inositol <=> 1-Keto-D-chiro-inositol. 1D-chiro-Inositol + NAD+ <=> 1-Keto-D-chiro-inositol + NADH + H+ (R09951, EC 1.1.1.369). Catalysed by myo-inositol 2-dehydrogenase / D-chiro-inositol 1-dehydrogenase: Mvan_0387, Mvan_3968, Mvan_4020.
* 5alpha-Androstane-3,17-dione <=> Androstenedione. 5alpha-Androstane-3,17-dione + Acceptor <=> Androstenedione + Reduced acceptor (R01834, EC 1.3.99.5). Catalysed by 3-oxo-5alpha-steroid 4-dehydrogenase: Mvan_2890.
* 5-Androstene-3,17-dione <=> Androstenedione (R09955, EC 5.3.3.1). Catalysed by steroid Delta-isomerase: Mvan_4664, Mvan_5165.
* Methanesulfonic acid <=> Sulfite. Methanesulfonic acid + Reduced FMN + Oxygen <=> FMN + Sulfite + H2O + Formaldehyde (R10206, EC 1.14.14.34, 1.14.14.5). Catalysed by FMN reductase: Mvan_4239; alkanesulfonate monooxygenase: Mvan_1200.
* 2-Aminoethylphosphonate <=> Phosphonoacetaldehyde. 2-Aminoethylphosphonate + Oxygen + H2O <=> Phosphonoacetaldehyde + Ammonia + Hydrogen peroxide (R13389, EC 1.5.3.27). Catalysed by 2-(methylaminoethyl)phosphonate oxidase: Mvan_0054.
* 3,24-Dioxocholest-4-en-26-oyl-CoA <=> 3-Oxochol-4-en-24-oyl-CoA. 3,24-Dioxocholest-4-en-26-oyl-CoA + CoA <=> 3-Oxochol-4-en-24-oyl-CoA + Propanoyl-CoA (R13467, EC 2.3.1.16). Catalysed by acetyl-CoA acyltransferase: Mvan_5259, Mvan_5282, Mvan_2338, Mvan_2617, Mvan_4206, Mvan_4589, Mvan_4694.
* 3-Oxochol-4-en-24-oyl-CoA <=> 3-Oxochol-4,22-dien-24-oyl-CoA. 3-Oxochol-4-en-24-oyl-CoA + Acceptor <=> 3-Oxochol-4,22-dien-24-oyl-CoA + Reduced acceptor (R13468, EC 1.3.99.-). Catalysed by 3-oxochol-4-en-24-oyl-CoA dehydrogenase: Mvan_5311.
* 3,22-Dioxochol-4-en-24-oyl-CoA <=> 3-Oxopregnene-20-carboxyl-CoA. 3,22-Dioxochol-4-en-24-oyl-CoA + CoA <=> 3-Oxopregnene-20-carboxyl-CoA + Acetyl-CoA (R13471, EC 2.3.1.16). Catalysed by acetyl-CoA acyltransferase: Mvan_5259, Mvan_5282, Mvan_2338, Mvan_2617, Mvan_4206, Mvan_4589, Mvan_4694.
* 3-Oxo-4,17-pregnadiene-20-carboxyl-CoA <=> 17-Hydroxy-3-oxo-4-pregnene-20-carboxyl-CoA. 3-Oxo-4,17-pregnadiene-20-carboxyl-CoA + H2O <=> 17-Hydroxy-3-oxo-4-pregnene-20-carboxyl-CoA (R13473, EC 4.2.1.-). Catalysed by 3-oxo-4,17-pregnadiene-20-carboxyl-CoA hydratase alpha subunit: Mvan_5255; 3-oxo-4,17-pregnadiene-20-carboxyl-CoA hydratase beta subunit: Mvan_5254.
* 17-Hydroxy-3-oxo-4-pregnene-20-carboxyl-CoA <=> Androstenedione. 17-Hydroxy-3-oxo-4-pregnene-20-carboxyl-CoA <=> Androstenedione + Propanoyl-CoA (R13474, EC 4.1.3.-). Catalysed by 17-hydroxy-3-oxo-4-pregnene-20-carboxyl-CoA lyase: Mvan_5253.
* (2E)-3-[(3aS,4S,5R,7aS)-5-Hydroxy-7a-methyl-1-oxooctahydro-1H-inden-4-yl]prop-2-enoyl-CoA <=> 3-[(3aS,4S,5R,7aS)-5-Hydroxy-7a-methyl-1-oxooctahydro-1H-inden-4-yl]-3-hydroxypropanoyl-CoA. (2E)-3-[(3aS,4S,5R,7aS)-5-Hydroxy-7a-methyl-1-oxooctahydro-1H-inden-4-yl]prop-2-enoyl-CoA + H2O <=> 3-[(3aS,4S,5R,7aS)-5-Hydroxy-7a-methyl-1-oxooctahydro-1H-inden-4-yl]-3-hydroxypropanoyl-CoA (R13477, EC 4.2.1.-). Catalysed by enoyl-CoA hydratase: Mvan_1970.
* 3-[(3aS,4S,5R,7aS)-5-Hydroxy-7a-methyl-1-oxooctahydro-1H-inden-4-yl]-3-oxopropanoyl-CoA <=> (3aS,4S,5R,7aS)-5-Hydroxy-7a-methyl-1-oxooctahydro-1H-indene-4-carboxyl-CoA + Acetyl-CoA. 3-[(3aS,4S,5R,7aS)-5-Hydroxy-7a-methyl-1-oxooctahydro-1H-inden-4-yl]-3-oxopropanoyl-CoA + CoA <=> (3aS,4S,5R,7aS)-5-Hydroxy-7a-methyl-1-oxooctahydro-1H-indene-4-carboxyl-CoA + Acetyl-CoA (R13479, EC 2.3.1.16). Catalysed by acetyl-CoA acyltransferase: Mvan_5259, Mvan_5282, Mvan_2338, Mvan_2617, Mvan_4206, Mvan_4589, Mvan_4694.
* (3aS,4S,5R,7aS)-5-Hydroxy-7a-methyl-1-oxooctahydro-1H-indene-4-carboxyl-CoA <=> (7aS)-7a-Methyl-1,5-dioxo-2,3,5,6,7,7a-hexahydro-1H-indene-4-carboxyl-CoA (R13480). Catalysed by hydroxylacyl dehydrogenase: Mvan_5284; acyl-CoA dehydrogenase: Mvan_5269.
* (3R)-2-(2-carboxyethyl)-3-methyl-6-oxocyclohex-1-ene-1-carboxyl-CoA <=> 9-Carboxy-6-methyl-3,7-dioxononanoyl-CoA. (3R)-2-(2-carboxyethyl)-3-methyl-6-oxocyclohex-1-ene-1-carboxyl-CoA + H2O <=> 9-Carboxy-6-methyl-3,7-dioxononanoyl-CoA (R13482, EC 4.1.-.-). Catalysed by COCHEA-CoA hydrolase alpha subunit: Mvan_5267; COCHEA-CoA hydrolase beta subunit: Mvan_5268.
* 9-Carboxy-6-methyl-3,7-dioxononanoyl-CoA <=> 7-Carboxy-4-methyl-5-oxoheptanoyl-CoA. 9-Carboxy-6-methyl-3,7-dioxononanoyl-CoA + CoA <=> 7-Carboxy-4-methyl-5-oxoheptanoyl-CoA + Acetyl-CoA (R13483, EC 2.3.1.16). Catalysed by acetyl-CoA acyltransferase: Mvan_5259, Mvan_5282, Mvan_2338, Mvan_2617, Mvan_4206, Mvan_4589, Mvan_4694.
* Triuret <=> 1-Carboxybiuret. Triuret + H2O <=> 1-Carboxybiuret + Ammonia (R13636, EC 3.5.2.-). Catalysed by triuret hydrolase: Mvan_3053.

Other genes on the map
* Mvan_4578: L-carnitine dehydratase/bile acid-inducible protein F [K01796; EC 5.1.99.4]
* Mvan_4860: Alkanesulfonate monooxygenase [K17228; EC 1.14.14.35]
* Mvan_5257: 3-oxo-4-pregnene-20-carboxyl-CoA dehydrogenase alpha subunit [K22821; EC 1.3.99.-]
* Mvan_5256: 3-oxo-4-pregnene-20-carboxyl-CoA dehydrogenase beta subunit [K22822; EC 1.3.99.-]
* Mvan_5289: 5OH-HIP-CoA dehydrogenase [K28221; EC 1.3.99.-]
* Mvan_5264: 3-hydroxyl acyl-CoA dehydrogenase [K28225; EC 1.1.-.-]
* Mvan_5266: HIEC-CoA hydrolase [K28227; EC 4.1.-.-]
* Mvan_5287: acyl-CoA dehydrogenase [K28230; EC 1.3.99.-]

This pathway is Microbial metabolism in diverse environments - Mycolicibacterium vanbaalenii.
KEGG pathway mva01120

Modules complete in this genome
* Ectoine biosynthesis, aspartate => ectoine (M00033)
* Pentose phosphate pathway (Pentose phosphate cycle) (M00004)
* Pentose phosphate pathway, oxidative phase, glucose-6P => ribulose-5P (M00006)
* Pentose phosphate pathway, non-oxidative phase, fructose-6P => ribose-5P (M00007)
* Assimilatory sulfate reduction, sulfate => H2S (M00176)
* Trans-cinnamate degradation, trans-cinnamate => acetyl-CoA (M00545)
* Dissimilatory nitrate reduction, nitrate => ammonia (M00530)
* Phosphate acetyltransferase-acetate kinase pathway, acetyl-CoA => acetate (M00579)
* CAM (Crassulacean acid metabolism), dark (M00168)
* Phthalate degradation, phthalate => protocatechuate (M00636)

Related pathways
* Glycolysis / Gluconeogenesis; Citrate cycle (TCA cycle); Pentose phosphate pathway; Fructose and mannose metabolism; Ascorbate and aldarate metabolism; Purine metabolism; Glycine, serine and threonine metabolism; Lysine biosynthesis; Lysine degradation; Tyrosine metabolism; Phenylalanine metabolism; Chlorocyclohexane and chlorobenzene degradation; Benzoate degradation; Fluorobenzoate degradation; Phosphonate and phosphinate metabolism; Inositol phosphate metabolism; Pyruvate metabolism; Dioxin degradation; Xylene degradation; Toluene degradation; Polycyclic aromatic hydrocarbon degradation; Chloroalkane and chloroalkene degradation; Naphthalene degradation; Aminobenzoate degradation; Glyoxylate and dicarboxylate metabolism; Nitrotoluene degradation; Ethylbenzene degradation; Styrene degradation; Methane metabolism; Vitamin B6 metabolism; Nicotinate and nicotinamide metabolism; Atrazine degradation; Limonene degradation; Pinene, camphor and geraniol degradation; Nitrogen metabolism; Sulfur metabolism; Caprolactam degradation; Steroid degradation
